WT_bin_22_pep (JianfengLiu1/Biohydrogen_GEMs_iMeta): Citric Acid Cycle
Organism: an organism or community that the file does not name
10 reactions and 6 genes.
The model file names no subsystems; reactions are grouped by the subsystem or pathway that their identifiers have in BiGG, VMH, KEGG or MetaCyc, so a group may be only a fragment of its pathway.

- Flavin adenine dinucleotide reduced + Fumarate -> Flavin adenine dinucleotide oxidized + Succinate in the cytosol. FRD (EC 1.3.5.1), encoded by WT_bin_22_GM000193. Rhea 30343, 30344; KEGG R00408; MetaNetX MNXR99636.
- ATP + Coenzyme A + Succinate <-> ADP + Phosphate + Succinyl-CoA in the cytosol. Succinyl-CoA synthetase (ADP-forming) (EC 6.2.1.5), encoded by WT_bin_22_GM000517 or (WT_bin_22_GM000517 and WT_bin_22_GM000518). Rhea 17661, 17662; KEGG R00405; MetaNetX MNXR104635.
- Fumarate + Menaquinol 8 -> Menaquinone 8 + Succinate in the cytosol. Fumarate reductase, encoded by WT_bin_22_GM000193. Rhea 29215, 29216; MetaNetX MNXR99637.
- 2-Demethylmenaquinol 8 + Fumarate -> 2-Demethylmenaquinone 8 + Succinate in the cytosol. Fumarate reductase (EC 1.3.99.1), encoded by WT_bin_22_GM000193. MetaNetX MNXR99639.
- Fumarate + H2O <-> L-Malate in the cytosol. Fumarase (EC 4.2.1.2), encoded by WT_bin_22_GM000710. Rhea 12460, 12461; KEGG R01082; MetaNetX MNXR99705.
- L-Malate + Nicotinamide adenine dinucleotide <-> H+ + Nicotinamide adenine dinucleotide - reduced + Oxaloacetate in the cytosol. Malate dehydrogenase (EC 1.1.1.299, 1.1.1.37), encoded by WT_bin_22_GM000124. Rhea 21432, 21433; KEGG R00342; MetaNetX MNXR101439.
- Acetyl-CoA + H2O + Oxaloacetate -> Citrate + Coenzyme A + H+ in the cytosol. Citrate synthase (EC 2.3.3.1, 2.3.3.16, 2.3.3.3), encoded by WT_bin_22_GM000024. Rhea 16845, 16846; KEGG R00351; MetaNetX MNXR96920.
- ATP + Citrate + Coenzyme A -> Acetyl-CoA + ADP + Oxaloacetate + Phosphate in the cytosol. ATP-Citrate lyase (EC 2.3.3.8, 4.1.3.6), no gene assigned. Rhea 21160, 21161; KEGG R00352; MetaNetX MNXR95268.
- Citrate <-> Isocitrate in the cytosol. Aconitate hydratase (EC 4.2.1.3), no gene assigned. Rhea http://identifiers.org/rhea/10336,http://identifiers.org/rhea/10337,http://identifiers.org/rhea/10338,http://identifiers.org/rhea/10339.
- Flavin adenine dinucleotide reduced + Fumarate -> Flavin adenine dinucleotide oxidized + Succinate in the cytosol. Succinate dehydrogenase (EC 1.3.5.1), encoded by WT_bin_22_GM000193. Rhea 30343, 30344; KEGG R00408; MetaNetX MNXR99636.

Genes: WT_bin_22_GM000024, WT_bin_22_GM000193, WT_bin_22_GM000710, WT_bin_22_GM000124, WT_bin_22_GM000517, WT_bin_22_GM000518